Degradation of aromatic compounds - Chlamydia trachomatis A/363
KEGG pathway ctrq01220
Organism: Chlamydia trachomatis A/363 (Prokaryotes > Bacteria > Chlamydiota > Chlamydia)
Derived from the reference map by orthology, which does not show that the pathway is active here.
Class: Pathway map

[Reactions]
- Phenol => 4-Hydroxybenzoate. 4-Hydroxybenzoate <=> Phenol + CO2 (R01238, EC 4.1.1.61). Catalysed by flavin prenyltransferase: A363_00235.
